One subsystem of Path2Models BMID000000142000, a genome-scale metabolic model of Lactobacillus ruminis (strain ATCC 27782 / RF3): 1 reaction and 1 gene.
The model assigns no subsystems; reactions are grouped by the KEGG pathway of their KEGG reaction, so a group may be only a fragment of its pathway. Arrows are two-way because the pipeline did not curate directions.

1. acetyl-CoA:acetoacetyl-CoA C-acetyltransferase (thioester-hydrolysing, carboxymethyl-forming), EC 2.3.3.10, 4.1.3.5
   H(+) + CoA + (3S)-3-hydroxy-3-methylglutaryl-CoA(5-) <=> acetoacetyl-CoA(4-) + H2O + acetyl-CoA(4-)  (intracellular)
   Genes: LRC_RS05545

Subsystem: Synthesis and degradation of ketone bodies